One subsystem of 1_base (AuReMe/MeneVal), a genome-scale metabolic model of an organism or community that the file does not name: 4 reactions and 8 genes.

reaction | equation | compartment | EC | gene rule | PMID
Glucarate dehydratase | D-glucarate → H2O + 5-dehydro-4-deoxy-D-glucarate | cytosol | - | (c3352) or (c3350) | -
2-dehydro-3-deoxyglucarate aldolase | 5-dehydro-4-deoxy-D-glucarate ⇌ pyruvate + tartronate semialdehyde | cytosol | - | (c3881) or (c2787) | -
2-hydroxy-3-oxopropionate reductase | tartronate semialdehyde + NAD(P)H + H+ → D-glycerate + NAD(P)+ | cytosol | - | (c0624) or (c3880) | -
Glycerate kinase 2 | D-glycerate + ATP → H+ + 2-phospho-D-glycerate + ADP | cytosol | - | (c3879) or (c0628) | -

Subsystem: D-glucarate degradation I